stellatic acid biosynthesis in Nostoc punctiforme
Subsystem of Nostoc-punctiforme (paromita98/RECONSTRUCTION-OF-GENOME-SCALE-METABOLIC-MODEL), a genome-scale metabolic model of Nostoc punctiforme. It holds 3 reactions and 1 gene.

- Isopentenyldiphosphate + DMAPP ⇌ PPi + H+ + Geranyldiphosphate in the cytosol. Dimethylallyl-diphosphate:isopentenyl-diphosphate (EC 2.5.1.1), encoded by NC_010628_1_4754448_4755485.
- Isopentenyldiphosphate + Geranyldiphosphate → PPi + H+ + Farnesyldiphosphate in the cytosol. Geranyl-diphosphate:isopentenyl-diphosphate geranyltrans-transferase (EC 2.5.1.10), no gene assigned.
- Farnesyldiphosphate + Isopentenyldiphosphate → PPi + H+ + Geranylgeranyl diphosphate in the cytosol. trans,trans-Farnesyl-diphosphate:isopentenyl-diphosphate farnesyltranstransferase (EC 2.5.1.29), no gene assigned.